Carnitine shuttle (cytosolic) in Homo sapiens
Subsystem of EC_HMR_wBiomass (SysBioChalmers/EnzymeConstrained_humanModels), a genome-scale metabolic model of Homo sapiens. It holds 4 reactions.
The model file names no subsystems; reactions are grouped by the subsystem or pathway that their identifiers have in BiGG, VMH, KEGG or MetaCyc, so a group may be only a fragment of its pathway.

- 4(R),8-dimethyl-nonanoyl-CoA + L-carnitine -> 4,8-dimethylnonanoylcarnitine + CoA in the cytosol. HMR_3521, no gene assigned.
- 4,8-dimethylnonanoylcarnitine + CoA -> 4(R),8-dimethyl-nonanoyl-CoA + L-carnitine in the cytosol. (reversible), no gene assigned.
- 2(S),6-dimethyl-heptanoyl-CoA + L-carnitine -> 2,6-dimethylheptanoyl-carnitine + CoA in the cytosol. HMR_8419, no gene assigned.
- 2,6-dimethylheptanoyl-carnitine + CoA -> 2(S),6-dimethyl-heptanoyl-CoA + L-carnitine in the cytosol. (reversible), no gene assigned.